NP_bin_60_pep (JianfengLiu1/Biohydrogen_GEMs_iMeta): Butanoate metabolism
Organism: an organism or community that the file does not name
9 reactions and 6 genes.
The model file names no subsystems; reactions are grouped by the subsystem or pathway that their identifiers have in BiGG, VMH, KEGG or MetaCyc, so a group may be only a fragment of its pathway.

1. AAAN
   Acetaldehyde + Acetyl-CoA + H+ + NADH <=> S-acetoin + CoA + NAD+  (cytosol)

2. Butyrate kinase (BUTKr), EC 2.7.2.7
   ATP + Butyrate (n-C4:0) <=> ADP + Butanoyl phosphate  (cytosol)
   Genes: NP_bin_60_GM000488 or NP_bin_60_GM001656

3. Phosphate butyryltransferase (PBUTT), EC 2.3.1.19
   Butanoyl-CoA + Phosphate <=> Butanoyl phosphate + CoA  (cytosol)
   Genes: NP_bin_60_GM001655

4. 3-Hydroxybutanoyl-CoA:NADP+ oxidoreductase (HBCO_nadp), EC 1.1.1.157, 1.1.1.35
   Acetoacetyl-CoA + H+ + NADPH <=> (S)-3-Hydroxybutanoyl-CoA + NADP+  (cytosol)
   Genes: NP_bin_60_GM000568

5. HCO3 equilibration reaction (HCO3E), EC 4.2.1.1
   CO2 + H2O <=> H+ + Bicarbonate  (cytosol)
   Genes: none (spontaneous)

6. T2ECR
   Crotonoyl-CoA + H+ + NADPH => Butanoyl-CoA + NADP+  (cytosol)
   Genes: NP_bin_60_GM001280

7. ACTD_1
   Diacetyl + NADH + H+ => R Acetoin + NAD+  (cytosol)
   Genes: NP_bin_60_GM001052

8. Acetoin dehydrogenase (ACTDa)
   R Acetoin + NADP+ => Diacetyl + H+ + NADPH  (cytosol)

9. SAOR
   Diacetyl + NADH + H+ => S-acetoin + NAD+  (cytosol)
   Genes: NP_bin_60_GM001052

Genes: NP_bin_60_GM001052, NP_bin_60_GM000488, NP_bin_60_GM001656, NP_bin_60_GM000568, NP_bin_60_GM001655, NP_bin_60_GM001280